Cardiolipin Biosynthesis CL(10:0/14:0/15:1(11Z)/27:1(11Z)) (PW004070)

Organism: Saccharomyces cerevisiae S288C
Source: YMDB

Reactions of these enzymes among the pathway's metabolites:
1. PA(10:0/14:0) + Hydrogen Ion + Cytidine triphosphate => Pyrophosphate + CDP-DG(10:0/14:0); enzyme: Phosphatidate cytidylyltransferase (CDS1), Phosphatidate cytidylyltransferase, mitochondrial (TAM41)
2. CDP-DG(10:0/14:0) + Glycerol 3-phosphate => PGP(16:0/16:0) + Hydrogen Ion + Cytidine monophosphate; enzyme: CDP-diacylglycerol--glycerol-3-phosphate 3-phosphatidyltransferase (PGS1)
3. PGP(16:0/16:0) + water => phosphate + PG(16:0/16:0); enzyme: Phosphatidylglycerophosphatase GEP4, mitochondrial (GEP4)
4. PG(16:0/16:0) + CDP-DG(15:1(11Z)/27:1(11Z)) => Cytidine monophosphate + Hydrogen Ion + CL(10:0/14:0/15:1(11Z)/27:1(11Z)); enzyme: Cardiolipin synthase (CRD1)
5. CL(10:0/14:0/15:1(11Z)/27:1(11Z)) => 1-MLCL(0:0/16:0/16:0/16:0); enzyme: Cld1p (N1P9W4)
6. 2-MLCL(16:0/16:0/16:0/0:0) => CL(10:0/14:0/15:1(11Z)/27:1(11Z)); enzyme: Taz1p (N1NWI7)

Proteins:
Probable 1-acyl-sn-glycerol-3-phosphate acyltransferase (SLC1, YDL052C, P33333); Glycerol-3-phosphate O-acyltransferase 1 (GPT1, YBL011W, P32784); Glycerol-3-phosphate O-acyltransferase 2 (GPT2, YKR067W, P36148); Lysophospholipid acyltransferase (ALE1, YOR175C, Q08548); CDP-diacylglycerol--glycerol-3-phosphate 3-phosphatidyltransferase (PGS1, YCL004W, P25578); Phosphatidate cytidylyltransferase (CDS1, YBR029C, P38221); Cardiolipin synthase (CRD1, YDL142C, Q07560); Lipase 5 (TGL5, YOR081C, Q12043); Lipase 4 (TGL4, YKR089C, P36165); Phosphatidylglycerophosphatase GEP4, mitochondrial (GEP4, YHR100C, P38812); Taz1p (N1NWI7); Cld1p (N1P9W4); Mitochondrial distribution and morphology protein 35 (MDM35, YKL053C-A, O60200); Mitochondrial distribution and morphology protein 10 (MDM10, YAL010C, P18409); Maintenance of mitochondrial morphology protein 1 (MMM1, YLL006W, P41800); Mitochondrial distribution and morphology protein 34 (MDM34, YGL219C, P53083); Phosphatidate cytidylyltransferase, mitochondrial (TAM41, YGR046W, P53230); Protein UPS1, mitochondrial (UPS1, YLR193C, Q05776); Lysophosphatidic acid:oleoyl-CoA acyltransferase 1 (LOA1, YPR139C, Q06508); Mitochondrial distribution and morphology protein 12 (MDM12, YOL009C, Q92328)

Metabolites:
Coenzyme A; Glycerol 3-phosphate; Pyrophosphate; LPA(16:0/0:0); Cytidine triphosphate; Palmityl-CoA; Dihydroxyacetone phosphate; Cytidine monophosphate; NADPH; NADP; hexadec-2-enoyl-CoA; palmitoyl-CoA; hydron; water; phosphate; PA(16:0/16:1(9Z)); CL(10:0/14:0/15:1(11Z)/27:1(11Z)); 1-MLCL(0:0/16:0/16:0/16:0); 2-MLCL(16:0/16:0/16:0/0:0); CDP-DG(10:0/14:0); CDP-DG(15:1(11Z)/27:1(11Z)); PA(10:0/14:0); PGP(16:0/16:0); PG(16:0/16:0); Glycerone phosphate